One subsystem of AGORA2 Pseudomonas aeruginosa 213BR, a genome-scale metabolic model of Pseudomonas aeruginosa 213BR, version 2.01: 34 reactions and 32 genes.
Reactions are grouped by the subsystem they have in other AGORA2 strains.

reaction | equation | compartment | EC | gene rule | PMID
Cobinamide adenyltransferase | ATP + Cobinamide + H+ ⇌ Adenosyl cobinamide + triphosphate(5-) | cytoplasm | 2.5.1.17 | IAK_RS0106840 | -
adenosylcobinamide amidohydrolase | adenosyl-cobyric acid + 1-Aminopropan-2-ol ⇌ Adenosyl cobinamide + H2O | cytoplasm | 3.5.1.90 | WP_019725717.1 | -
Adenosyl cobinamide kinase | Adenosyl cobinamide + ATP → Adenosyl cobinamide phosphate + ADP + H+ | cytoplasm | 2.7.1.156 | IAK_RS0106870 | -
Adenosyl cobinamide phosphate guanyltransferase | Adenosyl cobinamide phosphate + GTP + H+ → Adenosine-GDP-cobinamide + Diphosphate | cytoplasm | 2.7.1.156 | 1051004.3.1369_35.peg | -
Adenosylcobalamin 5-phosphate synthase | Adenosine-GDP-cobinamide + N1-(alpha-D-ribosyl)-5,6-dimethylbenzimidazole → Adenosylcobalamin + GMP + H+ | cytoplasm | 3.1.3.73 | 1051004.3.1372_37.peg | -
cob(I)alamin adenosyltransferase | ATP + Cob(I)alamin + H+ ⇌ Adenosylcobalamin + triphosphate(5-) | cytoplasm | 2.5.1.17 | - | -
Adenosyl cobinamide kinase (GTP) | Adenosyl cobinamide + GTP → Adenosyl cobinamide phosphate + GDP + H+ | cytoplasm | 2.7.1.156 | IAK_RS0106870 | -
precorrin-3B C17-methyltransferase | S-Adenosyl-L-methionine + cobalt-precorrin 3 → S-Adenosyl-L-homocysteine + cobalt-precorrin 4 | cytoplasm | 2.1.1.131 | 1051004.3.3401_9.peg or 1051004.3.3449_9.peg | -
S adenosyl L methionine precorrin 1 C methyltransferase | S-Adenosyl-L-methionine + Precorrin 1 ⇌ S-Adenosyl-L-homocysteine + dihydrosirohydrochlorin | cytoplasm | - | IAK_RS0109465 or IAK_RS0102595 or IAK_RS0115095 | -
S adenosyl L methionine uroporphyrinogen III C methyltransferase | S-Adenosyl-L-methionine + Uroporphyrinogen III ⇌ S-Adenosyl-L-homocysteine + H+ + Precorrin 1 | cytoplasm | - | IAK_RS0109465 or IAK_RS0102595 or IAK_RS0115095 | -
precorrin-2 C20-methyltransferase | S-Adenosyl-L-methionine + dihydrosirohydrochlorin → S-Adenosyl-L-homocysteine + H+ + Precorrin 3 A | cytoplasm | 2.1.1.130 | 1051004.3.3402.peg | -
Cobalamin biosynthesis protein CobG | H+ + 0.5 O2 + Precorrin 3 A → Precorrin 3B | cytoplasm | 1.14.13.83 | 1051004.3.3404_40.peg | -
precorrin-3B C17-methyltransferase | S-Adenosyl-L-methionine + Precorrin 3B → S-Adenosyl-L-homocysteine + 3 H+ + Precorrin 4 | cytoplasm | 2.1.1.131 | 1051004.3.3401_9.peg or 1051004.3.3449_9.peg | -
precorrin-4 C11-methyltransferase | S-Adenosyl-L-methionine + Precorrin 4 → S-Adenosyl-L-homocysteine + H+ + Precorrin 5 | cytoplasm | 2.1.1.133 | 1051004.3.3450.peg | -
sirohydrochlorin dehydrogenase (NAD) | dihydrosirohydrochlorin + NAD+ → H+ + NADH + sirohydrochlorin | cytoplasm | 1.3.1.76, 2.1.1.107 | 1051004.3.1891_2.peg or 1051004.3.3025_1.peg or 1051004.3.3025_1.peg or 1051004.3.536_2.peg | -
sirohydrochlorin ferrochelatase | Fe2+ + sirohydrochlorin → 3 H+ + Siroheme | cytoplasm | 2.1.1.107, 1.3.1.76, 4.99.1.4 | IAK_RS0115095 | -
Precorrin-5 C1-methyltransferase, step 2 | S-Adenosyl-L-methionine + Cobalt-precorrin-5b → S-Adenosyl-L-homocysteine + cobalt-precorrin 6 | cytoplasm | - | 1051004.3.3406_13.peg | -
precorrin-6A reductase | cobalt-precorrin 6 + H+ + NADPH → cobalt-dihydro-precorrin 6 + NADP+ | cytoplasm | 1.3.1.54 | 1051004.3.3407_15.peg | -
precorrin-6Y C5,15-methyltransferase (decarboxylating) | 2 S-Adenosyl-L-methionine + cobalt-dihydro-precorrin 6 → 2 S-Adenosyl-L-homocysteine + CO2 + cobalt-precorrin 8 + H+ | cytoplasm | 2.1.1.132 | 1051004.3.3405_21_17.peg | -
precorrin-8X methylmutase | cobalt-precorrin 8 ⇌ Cobyrinate | cytoplasm | 5.4.1.2 | 1051004.3.3403_24.peg | -
Cob(II)yrinate a,c-diamide synthase (glutamine-hydrolysing) | 2 ATP + Cobyrinate + 2 L-glutamine + H2O → 2 ADP + Cob(II)yrinate a,c diamide + 2 L-glutamate + H+ + Diphosphate | cytoplasm | 6.3.1.- | 1051004.3.1364_27.peg | -
cob(II)yrinic acid a,c-diamide reductase | 2 Cob(II)yrinate a,c diamide + NADH → 2 Cob(I)yrinate a,c diamide + H+ + NAD+ | cytoplasm | 1.16.8.1 | IAK_RS0106850 | -
cob(I)yrinic acid a,c-diamide adenosyltransferase | ATP + Cob(I)yrinate a,c diamide + H+ → Adenosyl cobyrinate diamide + triphosphate(5-) | cytoplasm | 2.5.1.17 | 1051004.3.1363_31.peg or 1051004.3.4943_31.peg | -
adenosylcobyric acid synthase (glutamine-hydrolysing) | Adenosyl cobyrinate diamide + 4 ATP + 4 L-glutamine + 4 H2O → adenosyl-cobyric acid + 4 ADP + 4 L-glutamate + 4 H+ + 4 phosphate | cytoplasm | 6.3.5.10 | 1051004.3.1368.peg | -
adenosylcobinamide-phosphate synthase | adenosyl-cobyric acid + D-1-Aminopropan-2-ol O-phosphate + ATP → Adenosyl cobinamide phosphate + ADP + H+ + phosphate | cytoplasm | 6.3.1.10 | 1051004.3.1366_33.peg | -
Oxygen Independent coproporphyrinogen-III oxidase | 2 S-Adenosyl-L-methionine + Coproporphyrinogen III → 2 CO2 + 2 5-Deoxyadenosine + 2 L-methionine + Protoporphyrinogen IX | cytoplasm | 1.3.99.22 | IAK_RS0108275 | -
protoporphyrinogen oxidase (anaerobic) | 3 Fumarate + Protoporphyrinogen IX → Protoporphyrin + 3 Succinate | cytoplasm | 1.3.3.4 | - | -
precorrin-6A reductase | H+ + NADPH + Precorrin 6A → NADP+ + Precorrin 6B | cytoplasm | 1.3.1.54 | 1051004.3.3407_15.peg | -
precorrin-6Y C5,15-methyltransferase (decarboxylating) | 2 S-Adenosyl-L-methionine + Precorrin 6B → 2 S-Adenosyl-L-homocysteine + CO2 + 2 H+ + Precorrin 8 | cytoplasm | 2.1.1.132 | 1051004.3.3405_21_17.peg | -
precorrin-8X methylmutase | H+ + Precorrin 8 → Hydrogenobyrinate | cytoplasm | 5.4.1.2 | 1051004.3.3403_24.peg | -
Hydrogenobyrinate  <=> Hydrogenobyrinate a,c diamide | 2 ATP + 2 L-glutamine + H2O + Hydrogenobyrinate → 2 ADP + 2 L-glutamate + H+ + Hydrogenobyrinate a,c diamide + Diphosphate | cytoplasm | 6.3.5.9, 6.3.5.11 | 1051004.3.1364_27.peg | -
cobaltochelatase | ATP + Co2+ + H2O + Hydrogenobyrinate a,c diamide → ADP + Cob(II)yrinate a,c diamide + 3 H+ + phosphate | cytoplasm | 6.6.1.2 | 1051004.3.3441_47.peg or 1051004.3.3442_48.peg or 1051004.3.3445_49.peg | -
alpha-ribazole 5-phosphate phosphatase | N1-(5-Phospho-alpha-D-ribosyl)-5,6-dimethylbenzimidazole + H2O → phosphate + N1-(alpha-D-ribosyl)-5,6-dimethylbenzimidazole | cytoplasm | 3.1.3.- | IAK_RS0106880 | -
threonine-phosphate decarboxylase | H+ + L-Threonine O-3-phosphate → D-1-Aminopropan-2-ol O-phosphate + CO2 | cytoplasm | 4.1.1.81 | 1051004.3.1367.peg | -

Genes: 1051004.3.1369_35.peg, WP_019725717.1, 1051004.3.1366_33.peg, 1051004.3.1368.peg, IAK_RS0106870, 1051004.3.1372_37.peg, IAK_RS0106840, 1051004.3.3441_47.peg, 1051004.3.3442_48.peg, 1051004.3.3445_49.peg, 1051004.3.3401_9.peg, 1051004.3.3449_9.peg, 1051004.3.3406_13.peg, 1051004.3.3405_21_17.peg, 1051004.3.3407_15.peg, 1051004.3.3403_24.peg, IAK_RS0108275, 1051004.3.1363_31.peg, 1051004.3.4943_31.peg, IAK_RS0106850, 1051004.3.1364_27.peg, IAK_RS0109465, IAK_RS0102595, IAK_RS0115095, 1051004.3.3450.peg, 1051004.3.3402.peg, 1051004.3.3404_40.peg, IAK_RS0106880, 1051004.3.1891_2.peg, 1051004.3.3025_1.peg, 1051004.3.536_2.peg, 1051004.3.1367.peg

Subsystem: Vitamin B12 metabolism